A KEGG organism pathway
Organism: Caloranaerobacter azorensis (Prokaryotes > Bacteria > other Bacillota > Caloranaerobacter)
Derived from the reference map by orthology, which does not show that the pathway is active here.

## Reactions
3-Methyl-2-oxobutanoic acid <=> L-Valine. L-Valine + 2-Oxoglutarate <=> 3-Methyl-2-oxobutanoic acid + L-Glutamate (R01214, EC 2.6.1.42). Catalysed by branched-chain amino acid aminotransferase: G3A45_08595.
(S)-3-Methyl-2-oxopentanoic acid <=> L-Isoleucine. L-Isoleucine + 2-Oxoglutarate <=> (S)-3-Methyl-2-oxopentanoic acid + L-Glutamate (R02199, EC 2.6.1.42). Catalysed by branched-chain amino acid aminotransferase: G3A45_08595.
L-Aspartate => 4-Phospho-L-aspartate. ATP + L-Aspartate <=> ADP + 4-Phospho-L-aspartate (R00480, EC 2.7.2.4). Catalysed by aspartate kinase: dapG (G3A45_01735).
4-Phospho-L-aspartate => L-Aspartate 4-semialdehyde. L-Aspartate 4-semialdehyde + Orthophosphate + NADP+ <=> 4-Phospho-L-aspartate + NADPH + H+ (R02291, EC 1.2.1.11). Catalysed by aspartate-semialdehyde dehydrogenase: G3A45_05300.
Links 2-Oxoglutarate + L-Phenylalanine and L-Glutamate + Phenylpyruvate. L-Phenylalanine + 2-Oxoglutarate <=> Phenylpyruvate + L-Glutamate (R00694, EC 2.6.1.1). Catalysed by aspartate aminotransferase: G3A45_01290, G3A45_01675, G3A45_09330.
Links 2-Oxoglutarate + L-Tyrosine and L-Glutamate + 3-(4-Hydroxyphenyl)pyruvate. L-Tyrosine + 2-Oxoglutarate <=> 3-(4-Hydroxyphenyl)pyruvate + L-Glutamate (R00734, EC 2.6.1.1). Catalysed by aspartate aminotransferase: G3A45_01290, G3A45_01675, G3A45_09330.
2-Oxoglutarate => Succinyl-CoA. 2 Reduced ferredoxin + Succinyl-CoA + CO2 + 2 H+ <=> 2 Oxidized ferredoxin + 2-Oxoglutarate + CoA (R01197, EC 1.2.7.11, 1.2.7.3). Catalysed by 2-oxoglutarate/2-oxoacid ferredoxin oxidoreductase subunit alpha: G3A45_01210, G3A45_06960; 2-oxoglutarate/2-oxoacid ferredoxin oxidoreductase subunit beta: G3A45_01215, G3A45_06955; 2-oxoglutarate ferredoxin oxidoreductase subunit delta: G3A45_01205, G3A45_06965; 2-oxoglutarate ferredoxin oxidoreductase subunit gamma: G3A45_01220, G3A45_06950.
2-Oxoglutarate => Succinyl-CoA. 2-Oxoglutarate + CoA + NAD+ <=> Succinyl-CoA + CO2 + NADH + H+ (R08549, EC 1.2.1.105). Catalysed by dihydrolipoyl dehydrogenase: lpdA (G3A45_09850).
2-Oxoadipate => Glutaryl-CoA. 2-Oxoadipate + CoA + NAD+ <=> Glutaryl-CoA + CO2 + NADH + H+ (R01933, EC 1.2.1.-). Catalysed by dihydrolipoyl dehydrogenase: lpdA.
2-Oxoadipate <=> L-2-Aminoadipate. L-2-Aminoadipate + 2-Oxoglutarate <=> 2-Oxoadipate + L-Glutamate (R01939, EC 2.6.1.39). Catalysed by 2-aminoadipate transaminase: G3A45_11790.
Pyruvate => Acetyl-CoA. Pyruvate + CoA + NAD+ <=> Acetyl-CoA + CO2 + NADH + H+ (R00209, EC 1.2.1.104). Catalysed by dihydrolipoyl dehydrogenase: lpdA.
Pyruvate => Acetyl-CoA. 2 Reduced ferredoxin + Acetyl-CoA + CO2 + 2 H+ <=> 2 Oxidized ferredoxin + Pyruvate + CoA (R01196, EC 1.2.7.1, 1.2.7.11). Catalysed by pyruvate ferredoxin oxidoreductase alpha subunit: porA (G3A45_11285); pyruvate ferredoxin oxidoreductase beta subunit: G3A45_11280; pyruvate ferredoxin oxidoreductase delta subunit: G3A45_11290; pyruvate ferredoxin oxidoreductase gamma subunit: G3A45_11295; 2-oxoglutarate/2-oxoacid ferredoxin oxidoreductase subunit alpha: G3A45_01210, G3A45_06960; 2-oxoglutarate/2-oxoacid ferredoxin oxidoreductase subunit beta: G3A45_01215, G3A45_06955.
3-Methyl-2-oxobutanoic acid => 2-Methylpropanoyl-CoA. 3-Methyl-2-oxobutanoic acid + CoA + NAD+ <=> 2-Methylpropanoyl-CoA + CO2 + NADH + H+ (R01210, EC 1.2.1.25). Catalysed by dihydrolipoyl dehydrogenase: lpdA.
2-Oxobutanoate => Propanoyl-CoA. 2 Oxidized ferredoxin + 2-Oxobutanoate + CoA <=> 2 Reduced ferredoxin + Propanoyl-CoA + CO2 + 2 H+ (R01199, EC 1.2.7.1). Catalysed by pyruvate ferredoxin oxidoreductase alpha subunit: porA; pyruvate ferredoxin oxidoreductase beta subunit: G3A45_11280; pyruvate ferredoxin oxidoreductase delta subunit: G3A45_11290; pyruvate ferredoxin oxidoreductase gamma subunit: G3A45_11295.
2-Oxobutanoate <=> (S)-2-Aminobutanoate. (S)-2-Aminobutanoate + 2-Oxoglutarate <=> 2-Oxobutanoate + L-Glutamate (R10991, EC 2.6.1.42). Catalysed by branched-chain amino acid aminotransferase: G3A45_08595.
(S)-3-Methyl-2-oxopentanoic acid => (S)-2-Methylbutanoyl-CoA. (S)-3-Methyl-2-oxopentanoic acid + CoA + NAD+ <=> (S)-2-Methylbutanoyl-CoA + CO2 + NADH + H+ (R03171, EC 1.2.1.25). Catalysed by dihydrolipoyl dehydrogenase: lpdA.
Oxaloacetate <=> L-Aspartate. L-Aspartate + 2-Oxoglutarate <=> Oxaloacetate + L-Glutamate (R00355, EC 2.6.1.1). Catalysed by aspartate aminotransferase: G3A45_01290, G3A45_01675, G3A45_09330.
4-Methyl-2-oxopentanoate <=> L-Leucine. L-Leucine + 2-Oxoglutarate <=> 4-Methyl-2-oxopentanoate + L-Glutamate (R01090, EC 2.6.1.42). Catalysed by branched-chain amino acid aminotransferase: G3A45_08595.
4-Methyl-2-oxopentanoate => 3-Methylbutanoyl-CoA. 4-Methyl-2-oxopentanoate + CoA + NAD+ <=> 3-Methylbutanoyl-CoA + CO2 + NADH + H+ (R01651, EC 1.2.1.25). Catalysed by dihydrolipoyl dehydrogenase: lpdA.
L-Alanine <=> Pyruvate. L-Alanine + Glyoxylate <=> Pyruvate + Glycine (R00369, EC 2.6.1.-). Catalysed by 2-aminoadipate transaminase: G3A45_11790.
Links 2-Oxo-5-methylthiopentanoic acid and Homomethionine. 2-Oxo-5-methylthiopentanoic acid + L-Amino acid <=> Homomethionine + 2-Oxo acid (R08622, EC 2.6.1.-). Catalysed by branched-chain amino acid aminotransferase: G3A45_08595.
Links 2-Oxo-6-methylthiohexanoic acid and Dihomomethionine. 2-Oxo-6-methylthiohexanoic acid + L-Amino acid <=> Dihomomethionine + 2-Oxo acid (R08626, EC 2.6.1.-). Catalysed by branched-chain amino acid aminotransferase: G3A45_08595.

The pathway described above: 2-Oxocarboxylic acid metabolism - Caloranaerobacter azorensis
KEGG pathway cazo01210
Class: Pathway map

## Modules complete in this genome
Pyruvate oxidation, pyruvate => acetyl-CoA (M00307)
